Path2Models BMID000000141628: D-Alanine metabolism
Organism: Corynebacterium diphtheriae (strain HC01)
2 reactions and 4 genes.
The model assigns no subsystems; reactions are grouped by the KEGG pathway of their KEGG reaction, so a group may be only a fragment of its pathway. Arrows are two-way because the pipeline did not curate directions.

1. D-alanine:D-alanine ligase (ADP-forming) (MNXR614_i), EC 6.3.2.4
   H(+) + D-alanyl-D-alanine + ADP + phosphate <=> 2 D-alanine zwitterion + ATP  (intracellular)
   Genes: CDHC01_1042 or MetaCyc_GHQ6_1070_MONOMER

2. alanine racemase (MNXR626_i), EC 5.1.1.1
   D-alanine zwitterion <=> L-alanine zwitterion  (intracellular)
   Genes: CDHC01_0506 or MetaCyc_GHQ6_524_MONOMER